Reactions with no subsystem in Saccharomyces cerevisiae S288C (part 10 of 13)
Subsystem of yeast_7 (Fxe/biomodels), a genome-scale metabolic model of Saccharomyces cerevisiae S288C. It holds 2251 reactions and 700 genes.

reaction | equation | compartment | EC | gene rule | PMID
3247: lysoPA phosphatase (18:1), vacuolar membrane | H2O + 1-acyl-sn-glycerol 3-phosphate (18:1) → phosphate + 1-monoglyceride (18:1) | vacuolar membrane | - | DPP1 [YDR284C] | -
3246: lysoPA phosphatase (18:0), vacuolar membrane | H2O + 1-acyl-sn-glycerol 3-phosphate (18:0) → phosphate + 1-monoglyceride (18:0) | vacuolar membrane | - | DPP1 [YDR284C] | -
3245: lysoPA phosphatase (16:1), vacuolar membrane | H2O + 1-acyl-sn-glycerol 3-phosphate (16:1) → phosphate + 1-monoglyceride (16:1) | vacuolar membrane | - | DPP1 [YDR284C] | -
3244: lysoPA phosphatase (16:0), vacuolar membrane | H2O + 1-acyl-sn-glycerol 3-phosphate (16:0) → phosphate + 1-monoglyceride (16:0) | vacuolar membrane | - | DPP1 [YDR284C] | -
1483: isa M(IP)2C | inositol phosphomannosylinositol phosphoceramide B (C24) → 0.967742 inositol phosphomannosylinositol phosphoceramide | Golgi | - | - | -
1359: isa complex sphingolipid | inositol phosphomannosylinositol phosphoceramide → complex sphingolipid | Golgi | - | - | -
1482: isa M(IP)2C | inositol phosphomannosylinositol phosphoceramide B' (C26) → inositol phosphomannosylinositol phosphoceramide | Golgi | - | - | -
1481: isa M(IP)2C | inositol phosphomannosylinositol phosphoceramide B' (C24) → 0.967742 inositol phosphomannosylinositol phosphoceramide | Golgi | - | - | -
1480: isa M(IP)2C | inositol phosphomannosylinositol phosphoceramide A (C26) → inositol phosphomannosylinositol phosphoceramide | Golgi | - | - | -
1487: isa M(IP)2C | inositol phosphomannosylinositol phosphoceramide D (C24) → 0.967742 inositol phosphomannosylinositol phosphoceramide | Golgi | - | - | -
1486: isa M(IP)2C | inositol phosphomannosylinositol phosphoceramide C (C26) → inositol phosphomannosylinositol phosphoceramide | Golgi | - | - | -
3306: DAG lipase (1-18:0, 2-18:1), mitochondrion | H2O + diglyceride (1-18:0, 2-18:1) → H+ + oleate + 1-monoglyceride (18:0) | mitochondrion | - | TGL2 [YDR058C] | -
3307: DAG lipase (1-18:1, 2-18:1), mitochondrion | H2O + diglyceride (1-18:1, 2-18:1) → H+ + oleate + 1-monoglyceride (18:1) | mitochondrion | - | TGL2 [YDR058C] | -
3304: DAG lipase (1-16:0, 2-18:1), mitochondrion | H2O + diglyceride (1-16:0, 2-18:1) → H+ + oleate + 1-monoglyceride (16:0) | mitochondrion | - | TGL2 [YDR058C] | -
3305: DAG lipase (1-16:1, 2-18:1), mitochondrion | H2O + diglyceride (1-16:1, 2-18:1) → H+ + oleate + 1-monoglyceride (16:1) | mitochondrion | - | TGL2 [YDR058C] | -
1535: isa MIPC | mannosylinositol phosphorylceramide B (C24) → 0.964286 mannosylinositol phosphorylceramide | mitochondrion | - | - | -
1361: isa complex sphingolipid | mannosylinositol phosphorylceramide → 0.903226 complex sphingolipid | mitochondrion | - | - | -
0790: nucleoside diphosphatase | H2O + UDP → H+ + phosphate + UMP | cytoplasm | - | YND1 [YER005W] | -
0791: nucleoside diphosphatase | H2O + UDP → H+ + phosphate + UMP | Golgi | - | GDA1 [YEL042W] | -
1534: isa MIPC | mannosylinositol phosphorylceramide A (C26) → mannosylinositol phosphorylceramide | mitochondrion | - | - | -
1477: isa IPC | inositol-P-ceramide D (C24) → 0.96 inositol-P-ceramide | mitochondrion | - | - | -
1360: isa complex sphingolipid | inositol-P-ceramide → 0.806452 complex sphingolipid | mitochondrion | - | - | -
0222: ATP adenylyltransferase | ADP + ATP + H+ → P(1),P(4)-bis(5'-adenosyl) tetraphosphate + phosphate | cytoplasm | - | APA2 [YDR530C] | -
0204: Ap4A hydrolase | P(1),P(4)-bis(5'-adenosyl) tetraphosphate + H2O ⇌ 2 ADP + 2 H+ | cytoplasm | - | HNT2 [YDR305C] | -
0223: ATP adenylyltransferase | ADP + GTP + H+ → phosphate + P1-(5'-adenosyl),P4-(5'-guanosyl) tetraphosphate | cytoplasm | - | APA1 [YCL050C] | -
0224: ATP adenylyltransferase | GDP + GTP + H+ → P(1),P(4)-bis(5'-guanosyl) tetraphosphate + phosphate | cytoplasm | - | APA1 [YCL050C] | -
1479: isa M(IP)2C | inositol phosphomannosylinositol phosphoceramide A (C24) → 0.967742 inositol phosphomannosylinositol phosphoceramide | Golgi | - | - | -
0646: IPS phospholipase C | H2O + inositol-P-ceramide A (C24) → 1D-myo-inositol 1-phosphate + ceramide-1 (C24) | endoplasmic reticulum | - | ISC1 [YER019W] | -
0647: IPS phospholipase C | H2O + inositol-P-ceramide A (C26) → 1D-myo-inositol 1-phosphate + ceramide-1 (C26) | endoplasmic reticulum | - | ISC1 [YER019W] | -
0644: IPS phospholipase C | H2O + inositol phosphomannosylinositol phosphoceramide D (C24) → ceramide-4 (C24) + mannose-(1D-myo-inositol 1-phosphate)2 | mitochondrion | - | ISC1 [YER019W] | -
0645: IPS phospholipase C | H2O + inositol phosphomannosylinositol phosphoceramide D (C26) → ceramide-4 (C26) + mannose-(1D-myo-inositol 1-phosphate)2 | mitochondrion | - | ISC1 [YER019W] | -
0642: IPS phospholipase C | H2O + inositol phosphomannosylinositol phosphoceramide C (C24) → ceramide-3 (C24) + mannose-(1D-myo-inositol 1-phosphate)2 | mitochondrion | - | ISC1 [YER019W] | -
0643: IPS phospholipase C | H2O + inositol phosphomannosylinositol phosphoceramide C (C26) → ceramide-3 (C26) + mannose-(1D-myo-inositol 1-phosphate)2 | mitochondrion | - | ISC1 [YER019W] | -
0640: IPS phospholipase C | H2O + inositol phosphomannosylinositol phosphoceramide B (C24) → ceramide-2 (C24) + mannose-(1D-myo-inositol 1-phosphate)2 | mitochondrion | - | ISC1 [YER019W] | -
0641: IPS phospholipase C | H2O + inositol phosphomannosylinositol phosphoceramide B (C26) → ceramide-2 (C26) + mannose-(1D-myo-inositol 1-phosphate)2 | mitochondrion | - | ISC1 [YER019W] | -
0635: IPS phospholipase C | H2O + mannosylinositol phosphorylceramide D (C26) → mannose-1D-myo-inositol 1-phosphate + ceramide-4 (C26) | mitochondrion | - | ISC1 [YER019W] | -
3319: PC phospholipase A2 (1-18:1, 2-16:1), lipid particle | H2O + phosphatidylcholine (1-18:1, 2-16:1) → H+ + palmitoleate + 1-acylglycerophosphocholine (18:1) | lipid particle | - | TGL4 [YKR089C] | -
0765: NAD kinase | ATP + NAD → ADP + H+ + NADP(+) | cytoplasm | - | YEF1 [YEL041W] or UTR1 [YJR049C] | -
0764: NAD diphosphatase | H2O + NAD → AMP + 2 H+ + NMN | peroxisome | - | NPY1 [YGL067W] | -
0767: NAD nucleosidase nuclear | H2O + NAD → ADP-ribose + H+ + nicotinamide | nucleus | - | SIR2 [YDL042C] or HST4 [YDR191W] or HST1 [YOL068C] or HST3 [YOR025W] or HST2 [YPL015C] | -
3317: PC phospholipase A2 (1-16:1, 2-16:1), lipid particle | H2O + phosphatidylcholine (1-16:1, 2-16:1) → H+ + palmitoleate + 1-acylglycerophosphocholine (16:1) | lipid particle | - | TGL4 [YKR089C] | -
3316: PC phospholipase A2 (1-16:0, 2-16:1), lipid particle | H2O + phosphatidylcholine (1-16:0, 2-16:1) → H+ + palmitoleate + 1-acylglycerophosphocholine (16:0) | lipid particle | - | TGL4 [YKR089C] | -
0766: NAD kinase | ATP + NAD → ADP + H+ + NADP(+) | mitochondrion | - | YEF1 [YEL041W] or UTR1 [YJR049C] or POS5 [YPL188W] | -
3318: PC phospholipase A2 (1-18:0, 2-16:1), lipid particle | H2O + phosphatidylcholine (1-18:0, 2-16:1) → H+ + palmitoleate + 1-acylglycerophosphocholine (18:0) | lipid particle | - | TGL4 [YKR089C] | -
1724: ADP deamination | ADP + H2O + H+ → IDP + ammonium | cytoplasm | - | - | -
0793: nucleoside diphosphatase | H2O + IDP → H+ + IMP + phosphate | cytoplasm | - | YND1 [YER005W] | -
0801: nucleoside diphosphate kinase | ATP + IDP → ADP + ITP | cytoplasm | - | YNK1 [YKL067W] | -
0807: nucleoside triphosphatase | H2O + ITP → H+ + IDP + phosphate | cytoplasm | - | YND1 [YER005W] | -
1722: ATP deamination | ATP + H2O + H+ → ITP + ammonium | cytoplasm | - | - | -
1032: thiamin diphosphatase | 2 H2O + TDP → H+ + 2 phosphate + thiamine | extracellular | - | PHO3 [YBR092C] | -
1033: thiamin phosphatase | H2O + TMP → phosphate + thiamine | extracellular | - | PHO3 [YBR092C] | -
1037: thioredoxin | hydrogen peroxide + TRX1 → 2 H2O + TRX1 disulphide | nucleus | - | (TRX2 [YGR209C] and DOT5 [YIL010W]) or (DOT5 [YIL010W] and TRX1 [YLR043C]) | -
1457: isa IPC | inositol-P-ceramide D (C24) → 0.96 inositol-P-ceramide | Golgi | - | - | -
1357: isa complex sphingolipid | inositol-P-ceramide → 0.806452 complex sphingolipid | Golgi | - | - | -
1458: isa IPC | inositol-P-ceramide D (C26) → inositol-P-ceramide | Golgi | - | - | -
1459: isa IPC | inositol-P-ceramide B' (C24) → 0.96 inositol-P-ceramide | endoplasmic reticulum | - | - | -
0747: MIPC synthase | GDP-alpha-D-mannose + inositol-P-ceramide A (C24) → GDP + mannosylinositol phosphorylceramide A (C24) | Golgi | - | (CSG2 [YBR036C] and CSH1 [YBR161W]) or (CSG2 [YBR036C] and SUR1 [YPL057C]) | -
1513: isa MIPC | mannosylinositol phosphorylceramide A (C24) → 0.964286 mannosylinositol phosphorylceramide | Golgi | - | - | -
0787: nicotinate-nucleotide diphosphorylase (carboxylating) | 2 H+ + PRPP + quinolinate → CO2 + nicotinic acid D-ribonucleotide + diphosphate | mitochondrion | - | BNA6 [YFR047C] | -
0784: nicotinamide-nucleotide adenylyltransferase | ATP + H+ + NMN → NAD + diphosphate | nucleus | - | NMA2 [YGR010W] or NMA1 [YLR328W] | -
0789: nucleoside diphosphatase | GDP + H2O → GMP + H+ + phosphate | cytoplasm | - | YND1 [YER005W] | -
0788: nucleoside diphosphatase | ADP + H2O → AMP + H+ + phosphate | cytoplasm | - | YND1 [YER005W] | -
0303: citrate to cis-aconitate(3-), cytoplasmic | citrate ⇌ cis-aconitate + H2O | cytoplasm | - | ACO1 [YLR304C] | -
1009: spontaneous cis-aconitate(3-) to trans-aconitate | cis-aconitate ⇌ trans-aconitate | cytoplasm | - | - | -
2305: cis-aconitate(3-) to isocitrate | cis-aconitate + H2O ⇌ isocitrate | cytoplasm | - | ACO1 [YLR304C] | -
0662: isocitrate lyase | isocitrate → glyoxylate + succinate | cytoplasm | - | ICL1 [YER065C] | -
0122: acyl-CoA oxidase (hexacosanoyl-CoA) | hexacosanoyl-CoA + oxygen → hydrogen peroxide + trans-hexacos-2-enoyl-CoA | peroxisome | - | POX1 [YGL205W] | -
2253: 2-enoyl-CoA hydratase (3-hydroxyhexacosanoyl-CoA) | H2O + trans-hexacos-2-enoyl-CoA → (S)-3-hydroxyhexacosanoyl-CoA | peroxisome | - | FOX2 [YKR009C] | -
2270: 3-hydroxyacyl-CoA dehydrogenase (3-oxohexacosanoyl-CoA) | NAD + (S)-3-hydroxyhexacosanoyl-CoA → 3-oxohexacosanoyl-CoA + H+ + NADH | peroxisome | - | FOX2 [YKR009C] | -
0101: acetyl-CoA C-acyltransferase (tetracosanoyl-CoA) | 3-oxohexacosanoyl-CoA + CoA → acetyl-CoA + tetracosanoyl-CoA | peroxisome | - | POT1 [YIL160C] | -
0253: carnitine O-acetyltransferase | acetyl-CoA + (R)-carnitine → O-acetylcarnitine + CoA | peroxisome | - | CAT2 [YML042W] | -
0301: citrate synthase, peroxisomal | acetyl-CoA + H2O + oxaloacetate → citrate + CoA + H+ | peroxisome | - | CIT2 [YCR005C] | -
0717: malate synthase | acetyl-CoA + glyoxylate + H2O → CoA + H+ + (S)-malate | peroxisome | - | MLS1 [YNL117W] | -
0715: malate dehydrogenase, peroxisomal | (S)-malate + NAD ⇌ H+ + NADH + oxaloacetate | peroxisome | - | MDH3 [YDL078C] | -
0218: aspartate transaminase | 2-oxoglutarate + L-aspartate ⇌ L-glutamate + oxaloacetate | peroxisome | - | AAT2 [YLR027C] | -
1065: tyrosine transaminase | 3-(4-hydroxyphenyl)pyruvate + L-glutamate → 2-oxoglutarate + L-tyrosine | peroxisome | - | AAT2 [YLR027C] | -
0683: L-erythro-4-hydroxyglutamate:2-oxoglutarate aminotransferase | 2-oxoglutarate + erythro-4-hydroxy-L-glutamic acid → 4-hydroxy-2-oxoglutarate + L-glutamate | peroxisome | - | AAT2 [YLR027C] | -
2241: acyl-CoA oxidase (tetracosanoyl-CoA) | tetracosanoyl-CoA + oxygen → hydrogen peroxide + trans-tetracos-2-enoyl-CoA | peroxisome | - | POX1 [YGL205W] | -
2259: 2-enoyl-CoA hydratase (3-hydroxytetracosanoyl-CoA) | H2O + trans-tetracos-2-enoyl-CoA → (R)-3-hydroxytetracosanoyl-CoA | peroxisome | - | FOX2 [YKR009C] | -
2276: 3-hydroxyacyl-CoA dehydrogenase (3-oxotetracosanoyl-CoA) | NAD + (R)-3-hydroxytetracosanoyl-CoA → H+ + NADH + 3-oxotetracosanoyl-CoA | peroxisome | - | FOX2 [YKR009C] | -
2288: acetyl-CoA C-acyltransferase (docosanoyl-CoA) | CoA + 3-oxotetracosanoyl-CoA → acetyl-CoA + docosanoyl-CoA | peroxisome | - | POT1 [YIL160C] | -
2240: acyl-CoA oxidase (docosanoyl-CoA) | docosanoyl-CoA + oxygen → hydrogen peroxide + trans-docos-2-enoyl-CoA | peroxisome | - | POX1 [YGL205W] | -
2258: 2-enoyl-CoA hydratase (3-hydroxydocosanoyl-CoA) | H2O + trans-docos-2-enoyl-CoA → (R)-3-hydroxydocosanoyl-CoA | peroxisome | - | FOX2 [YKR009C] | -
2275: 3-hydroxyacyl-CoA dehydrogenase (3-oxodocosanoyl-CoA) | NAD + (R)-3-hydroxydocosanoyl-CoA → H+ + NADH + 3-oxodocosanoyl-CoA | peroxisome | - | FOX2 [YKR009C] | -
2287: acetyl-CoA C-acyltransferase (icosanoyl-CoA) | CoA + 3-oxodocosanoyl-CoA → acetyl-CoA + icosanoyl-CoA | peroxisome | - | POT1 [YIL160C] | -
2239: acyl-CoA oxidase (icosanoyl-CoA) | oxygen + icosanoyl-CoA → hydrogen peroxide + trans-icos-2-enoyl-CoA | peroxisome | - | POX1 [YGL205W] | -
2257: 2-enoyl-CoA hydratase (3-hydroxyicosanoyl-CoA) | H2O + trans-icos-2-enoyl-CoA → (R)-3-hydroxyicosanoyl-CoA | peroxisome | - | FOX2 [YKR009C] | -
2274: 3-hydroxyacyl-CoA dehydrogenase (3-oxoicosanoyl-CoA) | NAD + (R)-3-hydroxyicosanoyl-CoA → H+ + NADH + 3-oxoicosanoyl-CoA | peroxisome | - | FOX2 [YKR009C] | -
2286: acetyl-CoA C-acyltransferase (stearoyl-CoA) | CoA + 3-oxoicosanoyl-CoA → acetyl-CoA + stearoyl-CoA | peroxisome | - | POT1 [YIL160C] | -
0849: peroxisomal acyl-CoA thioesterase | H2O + stearoyl-CoA → CoA + H+ + stearate | peroxisome | - | TES1 [YJR019C] | -
2207: fatty-acid--CoA ligase (octadecanoate), peroxisome | ATP + CoA + stearate ⇌ AMP + diphosphate + stearoyl-CoA | peroxisome | - | FAA2 [YER015W] | -
0124: acyl-CoA oxidase (octadecanoyl-CoA) | oxygen + stearoyl-CoA → hydrogen peroxide + trans-octadec-2-enoyl-CoA | peroxisome | - | POX1 [YGL205W] | -
2252: 2-enoyl-CoA hydratase (3-hydroxyoctadecanoyl-CoA) | H2O + trans-octadec-2-enoyl-CoA → 3-hydroxyoctadecanoyl-CoA | peroxisome | - | FOX2 [YKR009C] | -
2269: 3-hydroxyacyl-CoA dehydrogenase (3-oxooctadecanoyl-CoA) | 3-hydroxyoctadecanoyl-CoA + NAD → 3-oxooctadecanoyl-CoA + H+ + NADH | peroxisome | - | FOX2 [YKR009C] | -
0100: acetyl-CoA C-acyltransferase (palmitoyl-CoA) | 3-oxooctadecanoyl-CoA + CoA → acetyl-CoA + palmitoyl-CoA | peroxisome | - | POT1 [YIL160C] | -
0847: peroxisomal acyl-CoA thioesterase | H2O + palmitoyl-CoA → CoA + H+ + palmitate | peroxisome | - | TES1 [YJR019C] | -
0402: fatty-acid--CoA ligase (hexadecanoate) | ATP + CoA + palmitate ⇌ AMP + palmitoyl-CoA + diphosphate | peroxisome | - | FAA2 [YER015W] | -
0123: acyl-CoA oxidase (hexadecanoyl-CoA) | oxygen + palmitoyl-CoA → hydrogen peroxide + hexadec-2-enoyl-CoA | peroxisome | - | POX1 [YGL205W] | -
2251: 2-enoyl-CoA hydratase (3-hydroxyhexadecanoyl-CoA) | H2O + hexadec-2-enoyl-CoA → (S)-3-hydroxypalmitoyl-CoA | peroxisome | - | FOX2 [YKR009C] | -
2268: 3-hydroxyacyl-CoA dehydrogenase (3-oxohexadecanoyl-CoA) | (S)-3-hydroxypalmitoyl-CoA + NAD → 3-oxopalmitoyl-CoA + H+ + NADH | peroxisome | - | FOX2 [YKR009C] | -
0102: acetyl-CoA C-acyltransferase (myristoyl-CoA) | 3-oxopalmitoyl-CoA + CoA → acetyl-CoA + myristoyl-CoA | peroxisome | - | POT1 [YIL160C] | -
0848: peroxisomal acyl-CoA thioesterase | H2O + myristoyl-CoA → CoA + H+ + myristate | peroxisome | - | TES1 [YJR019C] | -
0412: fatty-acid--CoA ligase (tetradecanoate) | ATP + CoA + myristate ⇌ AMP + diphosphate + myristoyl-CoA | peroxisome | - | FAA2 [YER015W] | -
0125: acyl-CoA oxidase (tetradecanoyl-CoA) | oxygen + myristoyl-CoA → hydrogen peroxide + trans-tetradec-2-enoyl-CoA | peroxisome | - | POX1 [YGL205W] | -
2250: 2-enoyl-CoA hydratase (3-hydroxytetradecanoyl-CoA) | H2O + trans-tetradec-2-enoyl-CoA → (S)-3-hydroxytetradecanoyl-CoA | peroxisome | - | FOX2 [YKR009C] | -
0057: 3-hydroxyacyl-CoA dehydrogenase (3-oxotetradecanoyl-CoA) | (S)-3-hydroxytetradecanoyl-CoA + NAD → 3-oxotetradecanoyl-CoA + H+ + NADH | peroxisome | - | FOX2 [YKR009C] | -
0105: acetyl-CoA C-acyltransferase (lauroyl-CoA) | 3-oxotetradecanoyl-CoA + CoA → acetyl-CoA + lauroyl-CoA | peroxisome | - | POT1 [YIL160C] | -
0845: peroxisomal acyl-CoA thioesterase | lauroyl-CoA + H2O → CoA + laurate + H+ | peroxisome | - | TES1 [YJR019C] | -
0400: fatty-acid--CoA ligase (dodecanoate) | ATP + CoA + laurate ⇌ AMP + lauroyl-CoA + diphosphate | peroxisome | - | FAA2 [YER015W] | -
0121: acyl-CoA oxidase (dodecanoyl-CoA) | lauroyl-CoA + oxygen → trans-dodec-2-enoyl-CoA + hydrogen peroxide | peroxisome | - | POX1 [YGL205W] | -
2249: 2-enoyl-CoA hydratase (3-hydroxydodecanoyl-CoA) | trans-dodec-2-enoyl-CoA + H2O → (R)-3-hydroxylauroyl-CoA | peroxisome | - | FOX2 [YKR009C] | -
2267: 3-hydroxyacyl-CoA dehydrogenase (3-oxododecanoyl-CoA) | (R)-3-hydroxylauroyl-CoA + NAD → 3-oxolauroyl-CoA + H+ + NADH | peroxisome | - | FOX2 [YKR009C] | -
0107: acetyl-CoA C-acyltransferase (decanoyl-CoA) | 3-oxolauroyl-CoA + CoA → acetyl-CoA + decanoyl-CoA | peroxisome | - | POT1 [YIL160C] | -
0844: peroxisomal acyl-CoA thioesterase | decanoyl-CoA + H2O → CoA + decanoate + H+ | peroxisome | - | TES1 [YJR019C] | -
0399: fatty-acid--CoA ligase (decanoate) | ATP + CoA + decanoate ⇌ AMP + decanoyl-CoA + diphosphate | peroxisome | - | FAA2 [YER015W] | -
0120: acyl-CoA oxidase (decanoyl-CoA) | decanoyl-CoA + oxygen → trans-dec-2-enoyl-CoA + hydrogen peroxide | peroxisome | - | POX1 [YGL205W] | -
2248: 2-enoyl-CoA hydratase (3-hydroxydecanoyl-CoA) | trans-dec-2-enoyl-CoA + H2O → (R)-3-hydroxydecanoyl-CoA | peroxisome | - | FOX2 [YKR009C] | -
2266: 3-hydroxyacyl-CoA dehydrogenase (3-oxodecanoyl-CoA) | (R)-3-hydroxydecanoyl-CoA + NAD → 3-oxodecanoyl-CoA + H+ + NADH | peroxisome | - | FOX2 [YKR009C] | -
0106: acetyl-CoA C-acyltransferase (octanoyl-CoA) | 3-oxodecanoyl-CoA + CoA → acetyl-CoA + octanoyl-CoA | peroxisome | - | POT1 [YIL160C] | -
0850: peroxisomal acyl-CoA thioesterase | H2O + octanoyl-CoA → CoA + H+ + octanoate | peroxisome | - | TES1 [YJR019C] | -
0410: fatty-acid--CoA ligase (octanoate) | ATP + CoA + octanoate ⇌ AMP + octanoyl-CoA + diphosphate | peroxisome | - | FAA2 [YER015W] | -
2238: acyl-CoA oxidase (octanoyl-CoA) | oxygen + octanoyl-CoA → hydrogen peroxide + trans-oct-2-enoyl-CoA | peroxisome | - | POX1 [YGL205W] | -
2256: 2-enoyl-CoA hydratase (3-hydroxyoctanoyl-CoA) | H2O + trans-oct-2-enoyl-CoA → (R)-3-hydroxyoctanoyl-CoA | peroxisome | - | FOX2 [YKR009C] | -
2273: 3-hydroxyacyl-CoA dehydrogenase (3-oxooctanoyl-CoA) | NAD + (R)-3-hydroxyoctanoyl-CoA → H+ + NADH + 3-oxooctanoyl-CoA | peroxisome | - | FOX2 [YKR009C] | -
2285: acetyl-CoA C-acyltransferase (hexanoyl-CoA) | CoA + 3-oxooctanoyl-CoA → acetyl-CoA + hexanoyl-CoA | peroxisome | - | POT1 [YIL160C] | -
2233: peroxisomal acyl-CoA thioesterase (6:0) | H2O + hexanoyl-CoA → CoA + H+ + hexanoate | peroxisome | - | TES1 [YJR019C] | -
2237: acyl-CoA oxidase (hexanoyl-CoA) | oxygen + hexanoyl-CoA → hydrogen peroxide + trans-hex-2-enoyl-CoA | peroxisome | - | POX1 [YGL205W] | -
2255: 2-enoyl-CoA hydratase (3-hydroxyhexanoyl-CoA) | H2O + trans-hex-2-enoyl-CoA → (R)-3-hydroxyhexanoyl-CoA | peroxisome | - | FOX2 [YKR009C] | -
2272: 3-hydroxyacyl-CoA dehydrogenase (3-oxohexanoyl-CoA) | NAD + (R)-3-hydroxyhexanoyl-CoA → H+ + NADH + 3-oxohexanoyl-CoA | peroxisome | - | FOX2 [YKR009C] | -
2284: acetyl-CoA C-acyltransferase (butanoyl-CoA) | CoA + 3-oxohexanoyl-CoA → acetyl-CoA + butanoyl-CoA | peroxisome | - | POT1 [YIL160C] | -
2232: peroxisomal acyl-CoA thioesterase (4:0) | H2O + butanoyl-CoA → CoA + H+ + butyrate | peroxisome | - | TES1 [YJR019C] | -
2236: acyl-CoA oxidase (butanoyl-CoA) | oxygen + butanoyl-CoA → hydrogen peroxide + trans-but-2-enoyl-CoA | peroxisome | - | POX1 [YGL205W] | -
2254: 2-enoyl-CoA hydratase (3-hydroxybutanoyl-CoA) | H2O + trans-but-2-enoyl-CoA → (R)-3-hydroxybutanoyl-CoA | peroxisome | - | FOX2 [YKR009C] | -
2271: 3-hydroxyacyl-CoA dehydrogenase (3-oxobutanoyl-CoA) | NAD + (R)-3-hydroxybutanoyl-CoA → acetoacetyl-CoA + H+ + NADH | peroxisome | - | FOX2 [YKR009C] | -
2283: acetyl-CoA C-acyltransferase (acetyl-CoA) | acetoacetyl-CoA + CoA → 2 acetyl-CoA | peroxisome | - | POT1 [YIL160C] | -
0084: 5-formethyltetrahydrofolate cyclo-ligase | 5-formyltetrahydrofolic acid + ATP → ADP + 5,10-methenyl-THF + phosphate | cytoplasm | - | FAU1 [YER183C] | -
0535: hexokinase (D-mannose:ATP) | ATP + D-mannose → ADP + H+ + D-mannose 6-phosphate | cytoplasm | - | HXK1 [YFR053C] or HXK2 [YGL253W] | -
0902: phosphomannomutase | D-mannose 1-phosphate ⇌ D-mannose 6-phosphate | cytoplasm | - | SEC53 [YFL045C] | -
3261: zymosteryl ester hydrolase (18:1), lipid particle | H2O + zymosteryl oleate → H+ + oleate + zymosterol | lipid particle | - | YEH1 [YLL012W] | -
3260: zymosteryl ester hydrolase (16:1), lipid particle | H2O + zymosteryl palmitoleate → H+ + palmitoleate + zymosterol | lipid particle | - | YEH1 [YLL012W] | -
3263: zymosteryl ester hydrolase (18:1), cell envelope | H2O + zymosteryl oleate → H+ + oleate + zymosterol | cell envelope | - | YEH2 [YLR020C] | -
3262: zymosteryl ester hydrolase (16:1), cell envelope | H2O + zymosteryl palmitoleate → H+ + palmitoleate + zymosterol | cell envelope | - | YEH2 [YLR020C] | -
0624: IPS phospholipase C | H2O + inositol-P-ceramide D (C24) → 1D-myo-inositol 3-phosphate + ceramide-4 (C24) | mitochondrion | - | ISC1 [YER019W] | -
0626: IPS phospholipase C | H2O + mannosylinositol phosphorylceramide A (C24) → mannose-1D-myo-inositol 1-phosphate + ceramide-1 (C24) | mitochondrion | - | ISC1 [YER019W] | -
1025: sulfate adenylyltransferase | ATP + H+ + sulphate → 5'-adenylyl sulfate + diphosphate | cytoplasm | - | MET3 [YJR010W] | -
0154: adenylyl-sulfate kinase | 5'-adenylyl sulfate + ATP → ADP + H+ + 3'-phospho-5'-adenylyl sulfate | cytoplasm | - | MET14 [YKL001C] | -
1024: sucrose hydrolyzing enxyme | H2O + sucrose → D-fructose + D-glucose | extracellular | - | SUC2 [YIL162W] | -
1026: sulfate adenylyltransferase (ADP) | ADP + H+ + sulphate → 5'-adenylyl sulfate + phosphate | cytoplasm | - | APA1 [YCL050C] | -
0620: IPS phospholipase C | H2O + inositol-P-ceramide B (C24) → 1D-myo-inositol 3-phosphate + ceramide-2 (C24) | mitochondrion | - | ISC1 [YER019W] | -
0748: MIPC synthase | GDP-alpha-D-mannose + inositol-P-ceramide A (C26) → GDP + mannosylinositol phosphorylceramide A (C26) | Golgi | - | (CSG2 [YBR036C] and CSH1 [YBR161W]) or (CSG2 [YBR036C] and SUR1 [YPL057C]) | -
1514: isa MIPC | mannosylinositol phosphorylceramide A (C26) → mannosylinositol phosphorylceramide | Golgi | - | - | -
0621: IPS phospholipase C | H2O + inositol-P-ceramide B (C26) → 1D-myo-inositol 3-phosphate + ceramide-2 (C26) | mitochondrion | - | ISC1 [YER019W] | -
3108: PC phospholipase D (1-16:0, 2-18:1), cell envelope | H2O + phosphatidylcholine (1-16:0, 2-18:1) → choline + H+ + phosphatidate (1-16:0, 2-18:1) | cell envelope | - | SPO14 [YKR031C] | -
3109: PC phospholipase D (1-16:1, 2-18:1), cell envelope | H2O + phosphatidylcholine (1-16:1, 2-18:1) → choline + H+ + phosphatidate (1-16:1, 2-18:1) | cell envelope | - | SPO14 [YKR031C] | -
3104: PC phospholipase D (1-16:0, 2-16:1), cell envelope | H2O + phosphatidylcholine (1-16:0, 2-16:1) → choline + H+ + phosphatidate (1-16:0, 2-16:1) | cell envelope | - | SPO14 [YKR031C] | -
3105: PC phospholipase D (1-16:1, 2-16:1), cell envelope | H2O + phosphatidylcholine (1-16:1, 2-16:1) → choline + H+ + phosphatidate (1-16:1, 2-16:1) | cell envelope | - | SPO14 [YKR031C] | -
3106: PC phospholipase D (1-18:0, 2-16:1), cell envelope | H2O + phosphatidylcholine (1-18:0, 2-16:1) → choline + H+ + phosphatidate (1-18:0, 2-16:1) | cell envelope | - | SPO14 [YKR031C] | -
3107: PC phospholipase D (1-18:1, 2-16:1), cell envelope | H2O + phosphatidylcholine (1-18:1, 2-16:1) → choline + H+ + phosphatidate (1-18:1, 2-16:1) | cell envelope | - | SPO14 [YKR031C] | -
1449: isa IPC | inositol-P-ceramide B' (C24) → 0.96 inositol-P-ceramide | Golgi | - | - | -
4042: raffinose invertase | raffinose → D-fructose + melibiose | extracellular | - | HIS6 [YIL020C] | -
0935: porphobilinogen synthase | 2 5-aminolevulinate → 2 H2O + H+ + porphobilinogen | cytoplasm | - | HEM2 [YGL040C] | -
0557: hydroxymethylbilane synthase | H2O + 4 porphobilinogen → preuroporphyrinogen + 4 ammonium | cytoplasm | - | HEM3 [YDL205C] | -
1083: uroporphyrinogen-III synthase | preuroporphyrinogen → H2O + uroporphyrinogen III | cytoplasm | - | HEM4 [YOR278W] | -
1081: uroporphyrinogen decarboxylase (uroporphyrinogen III) | 4 H+ + uroporphyrinogen III → 4 CO2 + coproporphyrinogen III | cytoplasm | - | HEM12 [YDR047W] | -
0304: coproporphyrinogen oxidase (O2 required) | coproporphyrinogen III + 2 H+ + oxygen → 2 CO2 + 2 H2O + protoporphyrinogen | cytoplasm | - | HEM13 [YDR044W] | -
0755: MIPC synthase | GDP-alpha-D-mannose + inositol-P-ceramide D (C24) → GDP + mannosylinositol phosphorylceramide D (C24) | Golgi | - | (CSG2 [YBR036C] and CSH1 [YBR161W]) or (CSG2 [YBR036C] and SUR1 [YPL057C]) | -
1517: isa MIPC | mannosylinositol phosphorylceramide D (C24) → 0.964286 mannosylinositol phosphorylceramide | Golgi | - | - | -
0680: L-asparaginase | L-asparagine + H2O → L-aspartate + ammonium | extracellular | - | ASP3-1 [YLR155C] or ASP3-2 [YLR157C] or ASP3-3 [YLR158C] or ASP3-4 [YLR160C] | -
0687: L-hydroxyproline reductase (NADP) | 1-pyrroline-3-hydroxy-5-carboxylic acid + 2 H+ + NADPH → NADP(+) + L-proline | cytoplasm | - | PRO3 [YER023W] | -
0332: deoxyribokinase | ATP + 2-deoxy-D-ribose → 2-deoxy-D-ribose 5-phosphate + ADP + H+ | cytoplasm | - | RBK1 [YCR036W] | -
0116: acid phosphatase (secreted) | FMN + H2O → phosphate + riboflavin | extracellular | - | PHO11 [YAR071W] or PHO5 [YBR093C] | -
0114: acetyl-CoA synthetase nuclear | acetate + ATP + CoA → acetyl-CoA + AMP + diphosphate | nucleus | - | ACS2 [YLR153C] | -
0543: homocitrate synthase | acetyl-CoA + 2-oxoglutarate + H2O → CoA + H+ + homocitrate | nucleus | - | LYS21 [YDL131W] or LYS20 [YDL182W] | -
0119: acyl carrier protein synthase | CoA + H2O → 2 H+ + pantetheine 4'-phosphate + adenosine 3',5'-bismonophosphate | mitochondrion | - | PPT2 [YPL148C] | -
1997: panthetheine-phosphate adenylyltransferase | ATP + H+ + pantetheine 4'-phosphate → 3'-dephospho-CoA + diphosphate | mitochondrion | - | - | -
0334: dephospho-CoA kinase | ATP + 3'-dephospho-CoA → ADP + CoA + H+ | mitochondrion | - | CAB5 [YDR196C] | -
1456: isa IPC | inositol-P-ceramide B (C26) → inositol-P-ceramide | Golgi | - | - | -
0205: arabinose reductase | L-arabinose + H+ + NADPH → L-arabinitol + NADP(+) | cytoplasm | - | GRE3 [YHR104W] | -
0750: MIPC synthase | GDP-alpha-D-mannose + inositol-P-ceramide B' (C26) → GDP + mannosylinositol phosphorylceramide B' (C26) | Golgi | - | (CSG2 [YBR036C] and CSH1 [YBR161W]) or (CSG2 [YBR036C] and SUR1 [YPL057C]) | -
1510: isa MIPC | mannosylinositol phosphorylceramide B' (C26) → mannosylinositol phosphorylceramide | Golgi | - | - | -
0201: Aminobutyraldehyde dehydrogenase | 4-aminobutanal + H2O + NAD → gamma-aminobutyrate + 2 H+ + NADH | mitochondrion | - | ALD4 [YOR374W] | -
1452: isa IPC | inositol-P-ceramide C (C26) → inositol-P-ceramide | Golgi | - | - | -
3063: PS phospholipase B (1-16:1, 2-18:1), cell envelope | H2O + phosphatidyl-L-serine (1-16:1, 2-18:1) → H+ + oleate + 1-acylglycerophosphoserine (16:1) | cell envelope | - | PLB2 [YMR006C] or PLB3 [YOL011W] | -
3067: LPS phospholipase B (16:1), cell envelope | H2O + 1-acylglycerophosphoserine (16:1) → H+ + palmitoleate + sn-glycero-3-phosphoserine | cell envelope | - | PLB2 [YMR006C] or PLB3 [YOL011W] | -
3062: PS phospholipase B (1-16:0, 2-18:1), cell envelope | H2O + phosphatidyl-L-serine (1-16:0, 2-18:1) → H+ + oleate + 1-acylglycerophosphoserine (16:0) | cell envelope | - | PLB2 [YMR006C] or PLB3 [YOL011W] | -
3066: LPS phospholipase B (16:0), cell envelope | H2O + 1-acylglycerophosphoserine (16:0) → H+ + palmitate + sn-glycero-3-phosphoserine | cell envelope | - | PLB2 [YMR006C] or PLB3 [YOL011W] | -
3061: PS phospholipase B (1-18:1, 2-16:1), cell envelope | H2O + phosphatidyl-L-serine (1-18:1, 2-16:1) → H+ + palmitoleate + 1-acylglycerophosphoserine (18:1) | cell envelope | - | PLB2 [YMR006C] or PLB3 [YOL011W] | -
3060: PS phospholipase B (1-18:0, 2-16:1), cell envelope | H2O + phosphatidyl-L-serine (1-18:0, 2-16:1) → H+ + palmitoleate + 1-acylglycerophosphoserine (18:0) | cell envelope | - | PLB2 [YMR006C] or PLB3 [YOL011W] | -
1058: tryptophanyl-tRNA synthetase | ATP + tRNA(Trp), mitchondrial + L-tryptophan → AMP + diphosphate + Trp-tRNA(Trp) | mitochondrion | - | MSW1 [YDR268W] | -
1690: CMP nucleosidase | CMP + H2O → cytosine + ribose-5-phosphate | cytoplasm | - | - | -
0318: cytosine deaminase | cytosine + H2O + H+ → ammonium + uracil | cytoplasm | - | FCY1 [YPR062W] | -
0193: alpha,alpha-trehalase | H2O + trehalose → 2 D-glucose | vacuole | - | ATH1 [YPR026W] | -
0190: allantoinase, reaction | allantoin + H2O ⇌ allantoate + H+ | cytoplasm | - | DAL1 [YIR027C] | -
3111: PC phospholipase D (1-18:1, 2-18:1), cell envelope | H2O + phosphatidylcholine (1-18:1, 2-18:1) → choline + H+ + phosphatidate (1-18:1, 2-18:1) | cell envelope | - | SPO14 [YKR031C] | -
3110: PC phospholipase D (1-18:0, 2-18:1), cell envelope | H2O + phosphatidylcholine (1-18:0, 2-18:1) → choline + H+ + phosphatidate (1-18:0, 2-18:1) | cell envelope | - | SPO14 [YKR031C] | -
1472: isa IPC | inositol-P-ceramide C (C26) → inositol-P-ceramide | mitochondrion | - | - | -
1473: isa IPC | inositol-P-ceramide A (C24) → 0.96 inositol-P-ceramide | mitochondrion | - | - | -
1470: isa IPC | inositol-P-ceramide B' (C26) → inositol-P-ceramide | mitochondrion | - | - | -
1471: isa IPC | inositol-P-ceramide C (C24) → 0.96 inositol-P-ceramide | mitochondrion | - | - | -
1476: isa IPC | inositol-P-ceramide B (C26) → inositol-P-ceramide | mitochondrion | - | - | -
1474: isa IPC | inositol-P-ceramide A (C26) → inositol-P-ceramide | mitochondrion | - | - | -
1475: isa IPC | inositol-P-ceramide B (C24) → 0.96 inositol-P-ceramide | mitochondrion | - | - | -
1478: isa IPC | inositol-P-ceramide D (C26) → inositol-P-ceramide | mitochondrion | - | - | -
1524: isa MIPC | mannosylinositol phosphorylceramide A (C26) → mannosylinositol phosphorylceramide | endoplasmic reticulum | - | - | -
1450: isa IPC | inositol-P-ceramide B' (C26) → inositol-P-ceramide | Golgi | - | - | -
0691: L-sorbitol dehydrogenase (L-sorbose-producing) | NAD + L-glucitol → H+ + NADH + L-sorbose | cytoplasm | - | SOR1 [YJR159W] | -
0693: L-threonine deaminase | L-threonine → 2-oxobutanoate + ammonium | mitochondrion | - | ILV1 [YER086W] | -
0698: lanosterol synthase | (S)-2,3-epoxysqualene → lanosterol | cytoplasm | - | ERG7 [YHR072W] | -
0317: cytochrome P450 lanosterol 14-alpha-demethylase (NADP) | 2 H+ + lanosterol + 3 NADPH + 3 oxygen → 4,4-dimethyl-5alpha-cholesta-8,14,24-trien-3beta-ol + formate + 4 H2O + 3 NADP(+) | cytoplasm | - | ERG11 [YHR007C] and NCP1 [YHR042W] | -
0231: C-14 sterol reductase | 4,4-dimethyl-5alpha-cholesta-8,14,24-trien-3beta-ol + H+ + NADPH → 14-demethyllanosterol + NADP(+) | cytoplasm | - | ERG24 [YNL280C] | -
0241: C-4 sterol methyl oxidase (4,4-dimethylzymosterol) | 14-demethyllanosterol + 3 H+ + 3 NADPH + 3 oxygen → 4beta-methylzymosterol-4alpha-carboxylic acid + 4 H2O + 3 NADP(+) | cytoplasm | - | ERG25 [YGR060W] | -
0235: C-3 sterol dehydrogenase (4-methylzymosterol) | 4beta-methylzymosterol-4alpha-carboxylic acid + NAD → 3-dehydro-4-methylzymosterol + CO2 + H+ + NADH | cytoplasm | - | ERG26 [YGL001C] | -
0236: C-3 sterol keto reductase (4-methylzymosterol) | 3-dehydro-4-methylzymosterol + H+ + NADPH → 4alpha-methylzymosterol + NADP(+) | cytoplasm | - | ERG27 [YLR100W] | -
0238: C-4 methyl sterol oxidase | 4alpha-methylzymosterol + H+ + NADPH + oxygen → H2O + NADP(+) + zymosterol intermediate 1a | cytoplasm | - | ERG25 [YGR060W] | -
0239: C-4 methyl sterol oxidase | H+ + NADPH + oxygen + zymosterol intermediate 1a → 2 H2O + NADP(+) + zymosterol intermediate 1b | cytoplasm | - | ERG25 [YGR060W] | -
0240: C-4 methyl sterol oxidase | H+ + NADPH + oxygen + zymosterol intermediate 1b → H2O + NADP(+) + zymosterol intermediate 1c | cytoplasm | - | ERG25 [YGR060W] | -
0320: D-arabinose 1-dehydrogenase (NAD) | D-arabinose + NAD → D-arabinono-1,4-lactone + H+ + NADH | cytoplasm | - | ARA2 [YMR041C] | -
0323: D-sorbitol dehydrogenase (D-fructose producing) | NAD + D-glucitol → D-fructose + H+ + NADH | cytoplasm | - | SOR1 [YJR159W] | -
0533: hexokinase (D-fructose:ATP) | ATP + D-fructose → ADP + D-fructose 6-phosphate + H+ | cytoplasm | - | HXK1 [YFR053C] or HXK2 [YGL253W] | -
0210: arginyl-tRNA synthetase | L-arginine + ATP + tRNA(Arg), mitchondrial → AMP + Arg-tRNA(Arg) + diphosphate | mitochondrion | - | MSR1 [YHR091C] | -
0213: asparaginyl-tRNA synthetase, miotchondrial | L-asparagine + ATP + tRNA(Asn), mitchondrial → AMP + Asn-tRNA(Asn) + diphosphate | mitochondrion | - | SLM5 [YCR024C] | -
0749: MIPC synthase | GDP-alpha-D-mannose + inositol-P-ceramide B' (C24) → GDP + mannosylinositol phosphorylceramide B' (C24) | Golgi | - | (CSG2 [YBR036C] and CSH1 [YBR161W]) or (CSG2 [YBR036C] and SUR1 [YPL057C]) | -
1509: isa MIPC | mannosylinositol phosphorylceramide B' (C24) → 0.964286 mannosylinositol phosphorylceramide | Golgi | - | - | -
1871: L-1-pyrroline-3-hydroxy-5-carboxylate spontaneous conversion to L-4-hydroxyglutamate semialdehyde | 1-pyrroline-3-hydroxy-5-carboxylic acid + H2O + H+ → L-4-hydroxyglutamic semialdehyde | mitochondrion | - | - | -
2029: pyridoxine kinase | ATP + pyridoxine → ADP + H+ + pyridoxine 5'-phosphate | cytoplasm | - | BUD16 [YEL029C] | -
0955: pyridoxine 5'-phosphate oxidase | oxygen + pyridoxine 5'-phosphate ⇌ hydrogen peroxide + pyridoxal 5'-phosphate | cytoplasm | - | PDX3 [YBR035C] | -
3058: PS phospholipase B (1-16:0, 2-16:1), cell envelope | H2O + phosphatidyl-L-serine (1-16:0, 2-16:1) → H+ + palmitoleate + 1-acylglycerophosphoserine (16:0) | cell envelope | - | PLB2 [YMR006C] or PLB3 [YOL011W] | -
3059: PS phospholipase B (1-16:1, 2-16:1), cell envelope | H2O + phosphatidyl-L-serine (1-16:1, 2-16:1) → H+ + palmitoleate + 1-acylglycerophosphoserine (16:1) | cell envelope | - | PLB2 [YMR006C] or PLB3 [YOL011W] | -
1043: threonyl-tRNA synthetase | ATP + L-threonine + tRNA(Thr), mitchondrial → AMP + diphosphate + Thr-tRNA(Thr) | mitochondrion | - | MST1 [YKL194C] | -
1047: trans-pentaprenyltranstransferase | isopentenyl diphosphate + pentaprenyl diphosphate → hexaprenyl diphosphate + diphosphate | mitochondrion | - | COQ1 [YBR003W] | -
1507: isa M(IP)2C | inositol phosphomannosylinositol phosphoceramide D (C24) → 0.967742 inositol phosphomannosylinositol phosphoceramide | mitochondrion | - | - | -
3128: PI 3-P phosphatase (1-16:0, 2-16:1), ER membrane | H2O + 1-phosphatidyl-1D-myo-inositol 3-phosphate (1-16:0, 2-16:1) → phosphate + 1-phosphatidyl-1D-myo-inositol (1-16:0, 2-16:1) | endoplasmic reticulum membrane | - | SAC1 [YKL212W] | -
3129: PI 3-P phosphatase (1-16:1, 2-16:1), ER membrane | H2O + 1-phosphatidyl-1D-myo-inositol 3-phosphate (1-16:1, 2-16:1) → phosphate + 1-phosphatidyl-1D-myo-inositol (1-16:1, 2-16:1) | endoplasmic reticulum membrane | - | SAC1 [YKL212W] | -
1469: isa IPC | inositol-P-ceramide B' (C24) → 0.96 inositol-P-ceramide | mitochondrion | - | - | -
1468: isa IPC | inositol-P-ceramide D (C26) → inositol-P-ceramide | endoplasmic reticulum | - | - | -
1465: isa IPC | inositol-P-ceramide B (C24) → 0.96 inositol-P-ceramide | endoplasmic reticulum | - | - | -
1464: isa IPC | inositol-P-ceramide A (C26) → inositol-P-ceramide | endoplasmic reticulum | - | - | -
1467: isa IPC | inositol-P-ceramide D (C24) → 0.96 inositol-P-ceramide | endoplasmic reticulum | - | - | -
1466: isa IPC | inositol-P-ceramide B (C26) → inositol-P-ceramide | endoplasmic reticulum | - | - | -
1461: isa IPC | inositol-P-ceramide C (C24) → 0.96 inositol-P-ceramide | endoplasmic reticulum | - | - | -
1460: isa IPC | inositol-P-ceramide B' (C26) → inositol-P-ceramide | endoplasmic reticulum | - | - | -
1463: isa IPC | inositol-P-ceramide A (C24) → 0.96 inositol-P-ceramide | endoplasmic reticulum | - | - | -
1462: isa IPC | inositol-P-ceramide C (C26) → inositol-P-ceramide | endoplasmic reticulum | - | - | -
0596: IPS phospholipase C | H2O + mannosylinositol phosphorylceramide A (C24) → mannose-1D-myo-inositol 1-phosphate + ceramide-1 (C24) | endoplasmic reticulum | - | ISC1 [YER019W] | -
0597: IPS phospholipase C | H2O + mannosylinositol phosphorylceramide A (C26) → mannose-1D-myo-inositol 1-phosphate + ceramide-1 (C26) | endoplasmic reticulum | - | ISC1 [YER019W] | -
0598: IPS phospholipase C | H2O + mannosylinositol phosphorylceramide B' (C24) → mannose-1D-myo-inositol 1-phosphate + ceramide-2' (C24) | endoplasmic reticulum | - | ISC1 [YER019W] | -
0599: IPS phospholipase C | H2O + mannosylinositol phosphorylceramide B' (C26) → mannose-1D-myo-inositol 1-phosphate + ceramide-2' (C26) | endoplasmic reticulum | - | ISC1 [YER019W] | -
0170: aldehyde dehydrogenase (2-phenylethanol, NAD) | H+ + NADH + phenylacetaldehyde → 2-phenylethanol + NAD | mitochondrion | - | ADH4 [YGL256W] or ADH3 [YMR083W] | -
0772: NADH kinase mitochondrial | ATP + NADH → ADP + H+ + NADPH | mitochondrion | - | YEF1 [YEL041W] or UTR1 [YJR049C] or POS5 [YPL188W] | -
0773: NADH:ubiquinone oxidoreductase | H+ + NADH + ubiquinone-6 → NAD + ubiquinol-6 | mitochondrion | - | NDI1 [YML120C] | -
0771: NADH kinase | ATP + NADH → ADP + H+ + NADPH | cytoplasm | - | YEF1 [YEL041W] or UTR1 [YJR049C] | -
0775: NAPRtase | H+ + nicotinate + PRPP → nicotinic acid D-ribonucleotide + diphosphate | mitochondrion | - | NPT1 [YOR209C] | -
1536: isa MIPC | mannosylinositol phosphorylceramide B (C26) → mannosylinositol phosphorylceramide | mitochondrion | - | - | -
1531: isa MIPC | mannosylinositol phosphorylceramide C (C24) → 0.964286 mannosylinositol phosphorylceramide | mitochondrion | - | - | -
1530: isa MIPC | mannosylinositol phosphorylceramide B' (C26) → mannosylinositol phosphorylceramide | mitochondrion | - | - | -
1537: isa MIPC | mannosylinositol phosphorylceramide D (C24) → 0.964286 mannosylinositol phosphorylceramide | mitochondrion | - | - | -
1538: isa MIPC | mannosylinositol phosphorylceramide D (C26) → mannosylinositol phosphorylceramide | mitochondrion | - | - | -
3049: PE phospholipase B (1-18:1, 2-16:1), cell envelope | H2O + phosphatidylethanolamine (1-18:1, 2-16:1) → H+ + palmitoleate + 1-acylglycerophosphoethanolamine (18:1) | cell envelope | - | PLB2 [YMR006C] or PLB1 [YMR008C] | -